One subsystem of Path2Models BMID000000140756, a genome-scale metabolic model of Bacteriovorax marinus (strain ATCC BAA-682 / DSM 15412 / SJ): 9 reactions and 12 genes.
The model assigns no subsystems; reactions are grouped by the KEGG pathway of their KEGG reaction, so a group may be only a fragment of its pathway. Arrows are two-way because the pipeline did not curate directions.

- alpha-D-glucose 6-phosphate(2-) ⇌ alpha-D-glucose 1-phosphate(2-) in the intracellular. alpha-D-Glucose 1-phosphate 1,6-phosphomutase (EC 5.4.2.10, 5.4.2.2, 5.4.2.5, 5.4.2.6, 5.4.2.8), encoded by BMS_2512. KEGG R00959.
- H(+) + diphosphate(3-) + UDP-D-glucose(2-) ⇌ H(+) + UTP (3-) + alpha-D-glucose 1-phosphate(2-) in the intracellular. UTP:alpha-D-glucose-1-phosphate uridylyltransferase (EC 2.7.7.9), encoded by BMS_3412 or MetaCyc_GJBX_3255_MONOMER. KEGG R00289.
- alpha-D-galactose 1-phosphate(2-) + UDP-D-glucose(2-) ⇌ alpha-D-glucose 1-phosphate(2-) + UDP-alpha-D-galactose in the intracellular. UDP-glucose:alpha-D-galactose-1-phosphate uridylyltransferase (EC 2.7.7.12), no gene assigned. KEGG R00955.
- UDP-D-glucose(2-) ⇌ UDP-alpha-D-galactose in the intracellular. UDP-glucose 4-epimerase (EC 5.1.3.2), encoded by BMS_0328 or BMS_0372 or BMS_0481 or BMS_3154 or MetaCyc_GJBX_319_MONOMER or MetaCyc_GJBX_463_MONOMER or MetaCyc_GJBX_2984_MONOMER or MetaCyc_GJBX_3002_MONOMER. KEGG R00291.
- UDP-alpha-D-galactose ⇌ UDP-alpha-D-galactofuranose in the intracellular. UDP-D-galactopyranose furanomutase (EC 5.4.99.9), no gene assigned. KEGG R00505.
- 2 H(+) + D-tagatose 1,6-bisphosphate + UDP ⇌ UTP (3-) + D-tagatofuranose 6-phosphate(2-) in the intracellular. UTP:D-Tagatose 6-phosphate 1-phosphotransferase (EC 2.7.1.11), encoded by BMS_3041. KEGG R03238.
- H(+) + D-tagatose 1,6-bisphosphate + ADP ⇌ ATP + D-tagatofuranose 6-phosphate(2-) in the intracellular. ATP:D-tagatose-6-phosphate 1-phosphotransferase (EC 2.7.1.11, 2.7.1.144, 2.7.1.145, 2.7.1.56), encoded by BMS_3041. KEGG R03236.
- 2 H(+) + D-tagatose 1,6-bisphosphate + CDP ⇌ CTP(3-) + D-tagatofuranose 6-phosphate(2-) in the intracellular. CTP:D-Tagatose 6-phosphate 1-phosphotransferase (EC 2.7.1.11), encoded by BMS_3041. KEGG R03237.
- 2 H(+) + D-tagatose 1,6-bisphosphate + IDP ⇌ ITP(3-) + D-tagatofuranose 6-phosphate(2-) in the intracellular. ITP:D-Tagatose 6-phosphate 1-phosphotransferase (EC 2.7.1.11), encoded by BMS_3041. KEGG R03239.

Genes: BMS_2512, BMS_3412, MetaCyc_GJBX_3255_MONOMER, BMS_3041, BMS_0328, BMS_0372, BMS_0481, BMS_3154, MetaCyc_GJBX_319_MONOMER, MetaCyc_GJBX_463_MONOMER, MetaCyc_GJBX_2984_MONOMER, MetaCyc_GJBX_3002_MONOMER

Subsystem: Galactose metabolism